eco_cellfree (igem2016-uoft-drylab/gol_FBA): Glycerophospholipid Metabolism (part 2 of 2)
Organism: Escherichia coli str. K-12 substr. MG1655
232 reactions and 24 genes.

119. Lysophospholipase L2 (2-acylglycerophosphoethanolamine, n-C16:0), EC 3.1.1.5
   H2O + 2-Acyl-sn-glycero-3-phosphoethanolamine (n-C16:0) → Hexadecanoate (n-C16:0) + sn-Glycero-3-phosphoethanolamine + H+  (all)
   Genes: pldB [b3825]

120. 2-acyl-glycerophospho-glycerol acyltransferase (n-C16:0), EC 2.3.1.40
   ATP + Hexadecanoate (n-C16:0) + 2-Acyl-sn-glycero-3-phosphoglycerol (n-C16:0) → AMP + Phosphatidylglycerol (dihexadecanoyl, n-C16:0) + Diphosphate  (all)
   Genes: aas [b2836]

121. Lysophospholipase L2 (acyltransferase, 2-acyl-glycerophosphoglycerol, n-C16:0)
   2-Acyl-sn-glycero-3-phosphoglycerol (n-C16:0) + Phosphatidylglycerol (dihexadecanoyl, n-C16:0) → acyl phosphatidylglycerol (n-C16:0) + Glycerophosphoglycerol  (all)
   Genes: pldB [b3825]

122. Phospholipase A1 (phosphatidylglycerol, n-C16:0) (periplasm), EC 3.1.1.32
   H2O + Phosphatidylglycerol (dihexadecanoyl, n-C16:0) → Hexadecanoate (n-C16:0) + 2-Acyl-sn-glycero-3-phosphoglycerol (n-C16:0) + H+  (all)
   Genes: pldA [b3821]

123. Lysophospholipase L2 (2-acylglycerophosphoglycerol, n-C16:0), EC 3.1.1.5
   H2O + 2-Acyl-sn-glycero-3-phosphoglycerol (n-C16:0) → Hexadecanoate (n-C16:0) + Glycerophosphoglycerol + H+  (all)
   Genes: pldB [b3825]

124. Phospholipase A2 (phosphatidylglycerol, n-C16:0) (periplasm), EC 3.1.1.4
   H2O + Phosphatidylglycerol (dihexadecanoyl, n-C16:0) → Hexadecanoate (n-C16:0) + 1-Acyl-sn-glycero-3-phosphoglycerol (n-C16:0) + H+  (all)
   Genes: pldA [b3821]

125. Lysophospholipase L1 (2-acylglycerophosphoglycerol, n-C16:0) (periplasm), EC 3.1.1.5
   H2O + 1-Acyl-sn-glycero-3-phosphoglycerol (n-C16:0) → Hexadecanoate (n-C16:0) + Glycerophosphoglycerol + H+  (all)
   Genes: tesA [b0494]

126. Phospholipase A2 (phosphatidylethanolamine, n-C16:0) (periplasm), EC 3.1.1.4
   H2O + phosphatidylethanolamine (dihexadecanoyl, n-C16:0) → 1-Acyl-sn-glycero-3-phosphoethanolamine (n-C16:0) + H+ + Hexadecanoate (n-C16:0)  (all)
   Genes: pldA [b3821]

127. Lysophospholipase L1 (2-acylglycerophosphoethanolamine, n-C16:0) (periplasm), EC 3.1.1.5
   H2O + 1-Acyl-sn-glycero-3-phosphoethanolamine (n-C16:0) → Hexadecanoate (n-C16:0) + sn-Glycero-3-phosphoethanolamine + H+  (all)
   Genes: tesA [b0494]

128. cardiolipin synthase (periplasmic, n-C16:1)
   2 Phosphatidylglycerol (dihexadec-9-enoyl, n-C16:1) ⇌ Glycerol + cardiolipin (tetrahexadec-9-enoyl, n-C16:1)  (all)
   Genes: clsA [b1249] or clsB [b0789]

129. cardiolipin hydrolase (periplasm, n-C16:1)
   H2O + cardiolipin (tetrahexadec-9-enoyl, n-C16:1) → 1,2-dihexadec-9-enoyl-sn-glycerol 3-phosphate + Phosphatidylglycerol (dihexadec-9-enoyl, n-C16:1) + H+  (all)

130. Phospholipase A2 (phosphatidate, n-C16:1) (periplasm), EC 3.1.1.4
   H2O + 1,2-dihexadec-9-enoyl-sn-glycerol 3-phosphate → Hexadecenoate (n-C16:1) + H+ + 1-hexadec-9-enoyl-sn-glycerol 3-phosphate  (all)
   Genes: pldA [b3821]

131. 2-acyl-glycerophospho-ethanolamine acyltransferase (n-C16:1), EC 2.3.1.40
   ATP + Hexadecenoate (n-C16:1) + 2-Acyl-sn-glycero-3-phosphoethanolamine (n-C16:1) → AMP + phosphatidylethanolamine (dihexadec-9enoyl, n-C16:1) + Diphosphate  (all)
   Genes: aas [b2836]

132. cyclopropane fatty acid synthase (Phosphatidylethanolamine, n-C16:0), EC 2.1.1.79
   phosphatidylethanolamine (dihexadec-9enoyl, n-C16:1) + 2 S-Adenosyl-L-methionine → 2 S-Adenosyl-L-homocysteine + 2 H+ + cyclopropane phosphatidylethanolamine (dihexadec-9,10-cyclo-anoyl, n-C16:0 cyclo)  (all)
   Genes: cfa [b1661]

133. Phospholipase A1 (phosphatidylethanolamine, n-C16:1) (periplasm), EC 3.1.1.32
   H2O + phosphatidylethanolamine (dihexadec-9enoyl, n-C16:1) → Hexadecenoate (n-C16:1) + H+ + 2-Acyl-sn-glycero-3-phosphoethanolamine (n-C16:1)  (all)
   Genes: pldA [b3821]

134. Lysophospholipase L2 (acyltransferase, 2-acyl-glycerophosphoethanolamine, n-C16:1)
   Phosphatidylglycerol (dihexadec-9-enoyl, n-C16:1) + 2-Acyl-sn-glycero-3-phosphoethanolamine (n-C16:1) → acyl phosphatidylglycerol (n-C16:1) + sn-Glycero-3-phosphoethanolamine  (all)
   Genes: pldB [b3825]

135. Lysophospholipase L2 (2-acylglycerophosphoethanolamine, n-C16:1), EC 3.1.1.5
   H2O + 2-Acyl-sn-glycero-3-phosphoethanolamine (n-C16:1) → Hexadecenoate (n-C16:1) + sn-Glycero-3-phosphoethanolamine + H+  (all)
   Genes: pldB [b3825]

136. 2-acyl-glycerophospho-glycerol acyltransferase (n-C16:1), EC 2.3.1.40
   2-Acyl-sn-glycero-3-phosphoglycerol (n-C16:1) + ATP + Hexadecenoate (n-C16:1) → AMP + Phosphatidylglycerol (dihexadec-9-enoyl, n-C16:1) + Diphosphate  (all)
   Genes: aas [b2836]

137. cyclopropane fatty acid synthase (Phosphatidylglycerol, n-C16:0), EC 2.1.1.79
   2 S-Adenosyl-L-methionine + Phosphatidylglycerol (dihexadec-9-enoyl, n-C16:1) → 2 S-Adenosyl-L-homocysteine + cyclopropane phosphatidylglycerol (dihexadec-9,10-cyclo-anoyl, n-C16:0 cyclo) + 2 H+  (all)
   Genes: cfa [b1661]

138. Lysophospholipase L2 (acyltransferase, 2-acyl-glycerophosphoglycerol, n-C16:1)
   2-Acyl-sn-glycero-3-phosphoglycerol (n-C16:1) + Phosphatidylglycerol (dihexadec-9-enoyl, n-C16:1) → Glycerophosphoglycerol + acyl phosphatidylglycerol (n-C16:1)  (all)
   Genes: pldB [b3825]

139. Phospholipase A1 (phosphatidylglycerol, n-C16:1) (periplasm), EC 3.1.1.32
   H2O + Phosphatidylglycerol (dihexadec-9-enoyl, n-C16:1) → 2-Acyl-sn-glycero-3-phosphoglycerol (n-C16:1) + Hexadecenoate (n-C16:1) + H+  (all)
   Genes: pldA [b3821]

140. Lysophospholipase L2 (2-acylglycerophosphoglycerol, n-C16:1), EC 3.1.1.5
   2-Acyl-sn-glycero-3-phosphoglycerol (n-C16:1) + H2O → Hexadecenoate (n-C16:1) + Glycerophosphoglycerol + H+  (all)
   Genes: pldB [b3825]

141. Phospholipase A2 (phosphatidylglycerol, n-C16:1) (periplasm), EC 3.1.1.4
   H2O + Phosphatidylglycerol (dihexadec-9-enoyl, n-C16:1) → Hexadecenoate (n-C16:1) + H+ + 1-Acyl-sn-glycero-3-phosphoglycerol (n-C16:1)  (all)
   Genes: pldA [b3821]

142. Lysophospholipase L1 (2-acylglycerophosphoglycerol, n-C16:1) (periplasm), EC 3.1.1.5
   H2O + 1-Acyl-sn-glycero-3-phosphoglycerol (n-C16:1) → Hexadecenoate (n-C16:1) + Glycerophosphoglycerol + H+  (all)
   Genes: tesA [b0494]

143. Phospholipase A2 (phosphatidylethanolamine, n-C16:1) (periplasm), EC 3.1.1.4
   H2O + phosphatidylethanolamine (dihexadec-9enoyl, n-C16:1) → Hexadecenoate (n-C16:1) + H+ + 1-Acyl-sn-glycero-3-phosphoethanolamine (n-C16:1)  (all)
   Genes: pldA [b3821]

144. Lysophospholipase L1 (2-acylglycerophosphoethanolamine, n-C16:1) (periplasm), EC 3.1.1.5
   H2O + 1-Acyl-sn-glycero-3-phosphoethanolamine (n-C16:1) → Hexadecenoate (n-C16:1) + sn-Glycero-3-phosphoethanolamine + H+  (all)
   Genes: tesA [b0494]

145. cardiolipin synthase (periplasmic, n-C18:0)
   2 Phosphatidylglycerol (dioctadecanoyl, n-C18:0) ⇌ Glycerol + cardiolipin (tetraoctadecanoyl, n-C18:0)  (all)
   Genes: clsB [b0789] or clsA [b1249]

146. cardiolipin hydrolase (periplasm, n-C18:0)
   H2O + cardiolipin (tetraoctadecanoyl, n-C18:0) → Phosphatidylglycerol (dioctadecanoyl, n-C18:0) + H+ + 1,2-dioctadecanoyl-sn-glycerol 3-phosphate  (all)

147. Phospholipase A2 (phosphatidate, n-C18:0) (periplasm), EC 3.1.1.4
   H2O + 1,2-dioctadecanoyl-sn-glycerol 3-phosphate → 1-octadecanoyl-sn-glycerol 3-phosphate + H+ + octadecanoate (n-C18:0)  (all)
   Genes: pldA [b3821]

148. 2-acyl-glycerophospho-ethanolamine acyltransferase (n-C18:0), EC 2.3.1.40
   ATP + 2-Acyl-sn-glycero-3-phosphoethanolamine (n-C18:0) + octadecanoate (n-C18:0) → AMP + Diphosphate + phosphatidylethanolamine (dioctadecanoyl, n-C18:0)  (all)
   Genes: aas [b2836]

149. Phospholipase A1 (phosphatidylethanolamine, n-C18:0) (periplasm), EC 3.1.1.32
   H2O + phosphatidylethanolamine (dioctadecanoyl, n-C18:0) → 2-Acyl-sn-glycero-3-phosphoethanolamine (n-C18:0) + H+ + octadecanoate (n-C18:0)  (all)
   Genes: pldA [b3821]

150. Lysophospholipase L2 (acyltransferase, 2-acyl-glycerophosphoethanolamine, n-C18:0)
   2-Acyl-sn-glycero-3-phosphoethanolamine (n-C18:0) + Phosphatidylglycerol (dioctadecanoyl, n-C18:0) → sn-Glycero-3-phosphoethanolamine + acyl phosphatidylglycerol (n-C18:0)  (all)
   Genes: pldB [b3825]

151. Lysophospholipase L2 (2-acylglycerophosphoethanolamine, n-C18:0), EC 3.1.1.5
   H2O + 2-Acyl-sn-glycero-3-phosphoethanolamine (n-C18:0) → sn-Glycero-3-phosphoethanolamine + H+ + octadecanoate (n-C18:0)  (all)
   Genes: pldB [b3825]

152. 2-acyl-glycerophospho-glycerol acyltransferase (n-C18:0), EC 2.3.1.40
   ATP + 2-Acyl-sn-glycero-3-phosphoglycerol (n-C18:0) + octadecanoate (n-C18:0) → AMP + Phosphatidylglycerol (dioctadecanoyl, n-C18:0) + Diphosphate  (all)
   Genes: aas [b2836]

153. Lysophospholipase L2 (acyltransferase, 2-acyl-glycerophosphoglycerol, n-C18:0)
   Phosphatidylglycerol (dioctadecanoyl, n-C18:0) + 2-Acyl-sn-glycero-3-phosphoglycerol (n-C18:0) → Glycerophosphoglycerol + acyl phosphatidylglycerol (n-C18:0)  (all)
   Genes: pldB [b3825]

154. Phospholipase A1 (phosphatidylglycerol, n-C18:0) (periplasm), EC 3.1.1.32
   H2O + Phosphatidylglycerol (dioctadecanoyl, n-C18:0) → H+ + 2-Acyl-sn-glycero-3-phosphoglycerol (n-C18:0) + octadecanoate (n-C18:0)  (all)
   Genes: pldA [b3821]

155. Lysophospholipase L2 (2-acylglycerophosphoglycerol, n-C18:0), EC 3.1.1.5
   H2O + 2-Acyl-sn-glycero-3-phosphoglycerol (n-C18:0) → Glycerophosphoglycerol + H+ + octadecanoate (n-C18:0)  (all)
   Genes: pldB [b3825]

156. Phospholipase A2 (phosphatidylglycerol, n-C18:0) (periplasm), EC 3.1.1.4
   H2O + Phosphatidylglycerol (dioctadecanoyl, n-C18:0) → H+ + 1-Acyl-sn-glycero-3-phosphoglycerol (n-C18:0) + octadecanoate (n-C18:0)  (all)
   Genes: pldA [b3821]

157. Lysophospholipase L1 (2-acylglycerophosphoglycerol, n-C18:0) (periplasm), EC 3.1.1.5
   H2O + 1-Acyl-sn-glycero-3-phosphoglycerol (n-C18:0) → Glycerophosphoglycerol + H+ + octadecanoate (n-C18:0)  (all)
   Genes: tesA [b0494]

158. Phospholipase A2 (phosphatidylethanolamine, n-C18:0) (periplasm), EC 3.1.1.4
   H2O + phosphatidylethanolamine (dioctadecanoyl, n-C18:0) → 1-Acyl-sn-glycero-3-phosphoethanolamine (n-C18:0) + H+ + octadecanoate (n-C18:0)  (all)
   Genes: pldA [b3821]

159. Lysophospholipase L1 (2-acylglycerophosphoethanolamine, n-C18:0) (periplasm), EC 3.1.1.5
   H2O + 1-Acyl-sn-glycero-3-phosphoethanolamine (n-C18:0) → sn-Glycero-3-phosphoethanolamine + H+ + octadecanoate (n-C18:0)  (all)
   Genes: tesA [b0494]

160. cardiolipin synthase (periplasmic, n-C18:1)
   2 Phosphatidylglycerol (dioctadec-11-enoyl, n-C18:1) ⇌ Glycerol + cardiolipin (tetraoctadec-11-enoyl, n-C18:1)  (all)
   Genes: clsB [b0789] or clsA [b1249]

161. cardiolipin hydrolase (periplasm, n-C18:1)
   H2O + cardiolipin (tetraoctadec-11-enoyl, n-C18:1) → Phosphatidylglycerol (dioctadec-11-enoyl, n-C18:1) + H+ + 1,2-dioctadec-11-enoyl-sn-glycerol 3-phosphate  (all)

162. Phospholipase A2 (phosphatidate, n-C18:1) (periplasm), EC 3.1.1.4
   H2O + 1,2-dioctadec-11-enoyl-sn-glycerol 3-phosphate → octadecenoate (n-C18:1) + 1-octadec-11-enoyl-sn-glycerol 3-phosphate + H+  (all)
   Genes: pldA [b3821]

163. 2-acyl-glycerophospho-ethanolamine acyltransferase (n-C18:1), EC 2.3.1.40
   octadecenoate (n-C18:1) + ATP + 2-Acyl-sn-glycero-3-phosphoethanolamine (n-C18:1) → AMP + Diphosphate + phosphatidylethanolamine (dioctadec-11-enoyl, n-C18:1)  (all)
   Genes: aas [b2836]

164. cyclopropane fatty acid synthase (Phosphatidylethanolamine, n-C18:0), EC 2.1.1.79
   2 S-Adenosyl-L-methionine + phosphatidylethanolamine (dioctadec-11-enoyl, n-C18:1) → 2 S-Adenosyl-L-homocysteine + 2 H+ + cyclopropane phosphatidylethanolamine (dioctadec-11,12-cyclo-anoyl, n-C18:0 cyclo)  (all)
   Genes: cfa [b1661]

165. Phospholipase A1 (phosphatidylethanolamine, n-C18:1) (periplasm), EC 3.1.1.32
   H2O + phosphatidylethanolamine (dioctadec-11-enoyl, n-C18:1) → octadecenoate (n-C18:1) + 2-Acyl-sn-glycero-3-phosphoethanolamine (n-C18:1) + H+  (all)
   Genes: pldA [b3821]

166. Lysophospholipase L2 (acyltransferase, 2-acyl-glycerophosphoethanolamine, n-C18:1)
   2-Acyl-sn-glycero-3-phosphoethanolamine (n-C18:1) + Phosphatidylglycerol (dioctadec-11-enoyl, n-C18:1) → sn-Glycero-3-phosphoethanolamine + acyl phosphatidylglycerol (n-C18:1)  (all)
   Genes: pldB [b3825]

167. Lysophospholipase L2 (2-acylglycerophosphoethanolamine, n-C18:1), EC 3.1.1.5
   H2O + 2-Acyl-sn-glycero-3-phosphoethanolamine (n-C18:1) → octadecenoate (n-C18:1) + sn-Glycero-3-phosphoethanolamine + H+  (all)
   Genes: pldB [b3825]

168. 2-acyl-glycerophospho-glycerol acyltransferase (n-C18:1), EC 2.3.1.40
   octadecenoate (n-C18:1) + 2-Acyl-sn-glycero-3-phosphoglycerol (n-C18:1) + ATP → AMP + Phosphatidylglycerol (dioctadec-11-enoyl, n-C18:1) + Diphosphate  (all)
   Genes: aas [b2836]

169. cyclopropane fatty acid synthase (Phosphatidylglycerol, n-C18:0), EC 2.1.1.79
   Phosphatidylglycerol (dioctadec-11-enoyl, n-C18:1) + 2 S-Adenosyl-L-methionine → 2 S-Adenosyl-L-homocysteine + 2 H+ + cyclopropane phosphatidylglycerol (dioctadec-11,12-cyclo-anoyl, n-C18:0 cyclo)  (all)
   Genes: cfa [b1661]

170. Lysophospholipase L2 (acyltransferase, 2-acyl-glycerophosphoglycerol, n-C18:1)
   Phosphatidylglycerol (dioctadec-11-enoyl, n-C18:1) + 2-Acyl-sn-glycero-3-phosphoglycerol (n-C18:1) → Glycerophosphoglycerol + acyl phosphatidylglycerol (n-C18:1)  (all)
   Genes: pldB [b3825]

171. Phospholipase A1 (phosphatidylglycerol, n-C18:1) (periplasm), EC 3.1.1.32
   H2O + Phosphatidylglycerol (dioctadec-11-enoyl, n-C18:1) → octadecenoate (n-C18:1) + 2-Acyl-sn-glycero-3-phosphoglycerol (n-C18:1) + H+  (all)
   Genes: pldA [b3821]

172. Lysophospholipase L2 (2-acylglycerophosphoglycerol, n-C18:1), EC 3.1.1.5
   H2O + 2-Acyl-sn-glycero-3-phosphoglycerol (n-C18:1) → octadecenoate (n-C18:1) + Glycerophosphoglycerol + H+  (all)
   Genes: pldB [b3825]

173. Phospholipase A2 (phosphatidylglycerol, n-C18:1) (periplasm), EC 3.1.1.4
   H2O + Phosphatidylglycerol (dioctadec-11-enoyl, n-C18:1) → octadecenoate (n-C18:1) + H+ + 1-Acyl-sn-glycero-3-phosphoglycerol (n-C18:1)  (all)
   Genes: pldA [b3821]

174. Lysophospholipase L1 (2-acylglycerophosphoglycerol, n-C18:1) (periplasm), EC 3.1.1.5
   H2O + 1-Acyl-sn-glycero-3-phosphoglycerol (n-C18:1) → octadecenoate (n-C18:1) + Glycerophosphoglycerol + H+  (all)
   Genes: tesA [b0494]

175. Phospholipase A2 (phosphatidylethanolamine, n-C18:1) (periplasm), EC 3.1.1.4
   H2O + phosphatidylethanolamine (dioctadec-11-enoyl, n-C18:1) → octadecenoate (n-C18:1) + 1-Acyl-sn-glycero-3-phosphoethanolamine (n-C18:1) + H+  (all)
   Genes: pldA [b3821]

176. Lysophospholipase L1 (2-acylglycerophosphoethanolamine, n-C18:1) (periplasm), EC 3.1.1.5
   H2O + 1-Acyl-sn-glycero-3-phosphoethanolamine (n-C18:1) → octadecenoate (n-C18:1) + sn-Glycero-3-phosphoethanolamine + H+  (all)
   Genes: tesA [b0494]

177. Phosphatidylglycerol synthase (n-C16:0), EC 2.7.8.5
   CDP-1,2-dihexadecanoylglycerol + Glycerol 3-phosphate → Phosphatidylglycerophosphate (dihexadecanoyl, n-C16:0) + H+ + CMP  (all)
   Genes: pgsA [b1912]

178. phosphatidylglycerol phosphate phosphatase (n-C16:0), EC 3.1.3.27
   H2O + Phosphatidylglycerophosphate (dihexadecanoyl, n-C16:0) → Phosphatidylglycerol (dihexadecanoyl, n-C16:0) + Phosphate  (all)
   Genes: pgpA [b0418] or pgpB [b1278]

179. Phosphatidylglycerol synthase (n-C16:1), EC 2.7.8.5
   CDP-1,2-dihexadec-9-enoylglycerol + Glycerol 3-phosphate → Phosphatidylglycerophosphate (dihexadec-9-enoyl, n-C16:1) + H+ + CMP  (all)
   Genes: pgsA [b1912]

180. phosphatidylglycerol phosphate phosphatase (n-C16:1), EC 3.1.3.27
   H2O + Phosphatidylglycerophosphate (dihexadec-9-enoyl, n-C16:1) → Phosphatidylglycerol (dihexadec-9-enoyl, n-C16:1) + Phosphate  (all)
   Genes: pgpB [b1278] or pgpA [b0418]

181. Phosphatidylglycerol synthase (n-C18:0), EC 2.7.8.5
   CDP-1,2-dioctadecanoylglycerol + Glycerol 3-phosphate → H+ + CMP + Phosphatidylglycerophosphate (dioctadecanoyl, n-C18:0)  (all)
   Genes: pgsA [b1912]

182. phosphatidylglycerol phosphate phosphatase (n-C18:0), EC 3.1.3.27
   H2O + Phosphatidylglycerophosphate (dioctadecanoyl, n-C18:0) → Phosphate + Phosphatidylglycerol (dioctadecanoyl, n-C18:0)  (all)
   Genes: pgpA [b0418] or pgpB [b1278]

183. Phosphatidylglycerol synthase (n-C18:1), EC 2.7.8.5
   CDP-1,2-dioctadec-11-enoylglycerol + Glycerol 3-phosphate → Phosphatidylglycerophosphate (dioctadec-11-enoyl, n-C18:1) + H+ + CMP  (all)
   Genes: pgsA [b1912]

184. phosphatidylglycerol phosphate phosphatase (n-C18:1), EC 3.1.3.27
   H2O + Phosphatidylglycerophosphate (dioctadec-11-enoyl, n-C18:1) → Phosphatidylglycerol (dioctadec-11-enoyl, n-C18:1) + Phosphate  (all)
   Genes: pgpB [b1278] or pgpA [b0418]

185. Lysophospholipase L2 (2-acylglycerophosphoethanolamine, n-C14:0), EC 3.1.1.5
   H2O + 2-Acyl-sn-glycero-3-phosphoethanolamine (n-C14:0) → tetradecanoate (n-C14:0) + sn-Glycero-3-phosphoethanolamine + H+  (all)
   Genes: pldB [b3825]

186. 2-acyl-glycerophospho-glycerol acyltransferase (n-C14:0), EC 2.3.1.40
   ATP + tetradecanoate (n-C14:0) + 2-Acyl-sn-glycero-3-phosphoglycerol (n-C14:0) → AMP + Diphosphate + Phosphatidylglycerol (ditetradecanoyl, n-C14:0)  (all)
   Genes: aas [b2836]

187. Lysophospholipase L2 (acyltransferase, 2-acyl-glycerophosphoglycerol, n-C14:0)
   2-Acyl-sn-glycero-3-phosphoglycerol (n-C14:0) + Phosphatidylglycerol (ditetradecanoyl, n-C14:0) → Glycerophosphoglycerol + acyl phosphatidylglycerol (n-C14:0)  (all)
   Genes: pldB [b3825]

188. Phospholipase A1 (phosphatidylglycerol, n-C14:0) (periplasm), EC 3.1.1.32
   H2O + Phosphatidylglycerol (ditetradecanoyl, n-C14:0) → tetradecanoate (n-C14:0) + H+ + 2-Acyl-sn-glycero-3-phosphoglycerol (n-C14:0)  (all)
   Genes: pldA [b3821]

189. Lysophospholipase L2 (2-acylglycerophosphoglycerol, n-C14:0), EC 3.1.1.5
   H2O + 2-Acyl-sn-glycero-3-phosphoglycerol (n-C14:0) → tetradecanoate (n-C14:0) + Glycerophosphoglycerol + H+  (all)
   Genes: pldB [b3825]

190. Phospholipase A2 (phosphatidylglycerol, n-C14:0) (periplasm), EC 3.1.1.4
   H2O + Phosphatidylglycerol (ditetradecanoyl, n-C14:0) → tetradecanoate (n-C14:0) + H+ + 1-Acyl-sn-glycero-3-phosphoglycerol (n-C14:0)  (all)
   Genes: pldA [b3821]

191. Lysophospholipase L1 (2-acylglycerophosphoglycerol, n-C14:0) (periplasm), EC 3.1.1.5
   H2O + 1-Acyl-sn-glycero-3-phosphoglycerol (n-C14:0) → tetradecanoate (n-C14:0) + Glycerophosphoglycerol + H+  (all)
   Genes: tesA [b0494]

192. Phospholipase A2 (phosphatidylethanolamine, n-C14:0) (periplasm), EC 3.1.1.4
   H2O + phosphatidylethanolamine (ditetradecanoyl, n-C14:0) → tetradecanoate (n-C14:0) + 1-Acyl-sn-glycero-3-phosphoethanolamine (n-C14:0) + H+  (all)
   Genes: pldA [b3821]

193. Lysophospholipase L1 (2-acylglycerophosphoethanolamine, n-C14:0) (periplasm), EC 3.1.1.5
   H2O + 1-Acyl-sn-glycero-3-phosphoethanolamine (n-C14:0) → tetradecanoate (n-C14:0) + sn-Glycero-3-phosphoethanolamine + H+  (all)
   Genes: tesA [b0494]

194. Phospholipase A2 (phosphatidylglycerol, n-C12:0) (periplasm), EC 3.1.1.4
   H2O + Phosphatidylglycerol (didodecanoyl, n-C12:0) → H+ + Dodecanoate (n-C12:0) + 1-Acyl-sn-glycero-3-phosphoglycerol (n-C12:0)  (all)
   Genes: pldA [b3821]

195. Lysophospholipase L1 (2-acylglycerophosphoglycerol, n-C12:0) (periplasm), EC 3.1.1.5
   H2O + 1-Acyl-sn-glycero-3-phosphoglycerol (n-C12:0) → Glycerophosphoglycerol + Dodecanoate (n-C12:0) + H+  (all)
   Genes: tesA [b0494]

196. Phosphatidylserine syntase (n-C18:1), EC 2.7.8.8
   L-Serine + CDP-1,2-dioctadec-11-enoylglycerol → H+ + phosphatidylserine (dioctadec-11-enoyl, n-C18:1) + CMP  (all)
   Genes: pssA [b2585]

197. Phosphatidylserine decarboxylase (n-C18:1), EC 4.1.1.65
   phosphatidylserine (dioctadec-11-enoyl, n-C18:1) + H+ → CO2 + phosphatidylethanolamine (dioctadec-11-enoyl, n-C18:1)  (all)
   Genes: psd [b4160]

198. Phosphatidylserine syntase (n-C18:0), EC 2.7.8.8
   CDP-1,2-dioctadecanoylglycerol + L-Serine → phosphatidylserine (dioctadecanoyl, n-C18:0) + H+ + CMP  (all)
   Genes: pssA [b2585]

199. Phosphatidylserine decarboxylase (n-C18:0), EC 4.1.1.65
   phosphatidylserine (dioctadecanoyl, n-C18:0) + H+ → CO2 + phosphatidylethanolamine (dioctadecanoyl, n-C18:0)  (all)
   Genes: psd [b4160]

200. Phosphatidylserine syntase (n-C16:1), EC 2.7.8.8
   L-Serine + CDP-1,2-dihexadec-9-enoylglycerol → phosphatidylserine (dihexadec-9-enoyl, n-C16:1) + H+ + CMP  (all)
   Genes: pssA [b2585]

201. Phosphatidylserine decarboxylase (n-C16:1), EC 4.1.1.65
   phosphatidylserine (dihexadec-9-enoyl, n-C16:1) + H+ → phosphatidylethanolamine (dihexadec-9enoyl, n-C16:1) + CO2  (all)
   Genes: psd [b4160]

202. Phosphatidylserine syntase (n-C16:0), EC 2.7.8.8
   L-Serine + CDP-1,2-dihexadecanoylglycerol → phosphatidylserine (dihexadecanoyl, n-C16:0) + H+ + CMP  (all)
   Genes: pssA [b2585]

203. Phosphatidylserine decarboxylase (n-C16:0), EC 4.1.1.65
   phosphatidylserine (dihexadecanoyl, n-C16:0) + H+ → phosphatidylethanolamine (dihexadecanoyl, n-C16:0) + CO2  (all)
   Genes: psd [b4160]

204. Phosphatidylserine syntase (n-C14:1), EC 2.7.8.8
   L-Serine + CDP-1,2-ditetradec-7-enoylglycerol → phosphatidylserine (ditetradec-7-enoyl, n-C14:1) + H+ + CMP  (all)
   Genes: pssA [b2585]

205. Phosphatidylserine decarboxylase (n-C14:1), EC 4.1.1.65
   phosphatidylserine (ditetradec-7-enoyl, n-C14:1) + H+ → phosphatidylethanolamine (ditetradec-7-enoyl, n-C14:1) + CO2  (all)
   Genes: psd [b4160]

206. Phosphatidylserine syntase (n-C14:0), EC 2.7.8.8
   L-Serine + CDP-1,2-ditetradecanoylglycerol → phosphatidylserine (ditetradecanoyl, n-C14:0) + H+ + CMP  (all)
   Genes: pssA [b2585]

207. Phosphatidylserine decarboxylase (n-C14:0), EC 4.1.1.65
   phosphatidylserine (ditetradecanoyl, n-C14:0) + H+ → CO2 + phosphatidylethanolamine (ditetradecanoyl, n-C14:0)  (all)
   Genes: psd [b4160]

208. Lysophospholipase L2 (2-acylglycerophosphoethanolamine, n-C12:0), EC 3.1.1.5
   H2O + 2-Acyl-sn-glycero-3-phosphoethanolamine (n-C12:0) → sn-Glycero-3-phosphoethanolamine + H+ + Dodecanoate (n-C12:0)  (all)
   Genes: pldB [b3825]

209. Phospholipase A2 (phosphatidylethanolamine, n-C12:0) (periplasm), EC 3.1.1.4
   H2O + phosphatidylethanolamine (didodecanoyl, n-C12:0) → 1-Acyl-sn-glycero-3-phosphoethanolamine (n-C12:0) + Dodecanoate (n-C12:0) + H+  (all)
   Genes: pldA [b3821]

210. Lysophospholipase L1 (2-acylglycerophosphoethanolamine, n-C12:0) (periplasm), EC 3.1.1.5
   H2O + 1-Acyl-sn-glycero-3-phosphoethanolamine (n-C12:0) → sn-Glycero-3-phosphoethanolamine + Dodecanoate (n-C12:0) + H+  (all)
   Genes: tesA [b0494]

211. Phosphatidylserine syntase (n-C12:0), EC 2.7.8.8
   CDP-1,2-didodecanoylglycerol + L-Serine → phosphatidylserine (didodecanoyl, n-C12:0) + H+ + CMP  (all)
   Genes: pssA [b2585]

212. Phosphatidylserine decarboxylase (n-C12:0), EC 4.1.1.65
   phosphatidylserine (didodecanoyl, n-C12:0) + H+ → CO2 + phosphatidylethanolamine (didodecanoyl, n-C12:0)  (all)
   Genes: psd [b4160]

213. acylphosphatase (C12:0), EC 3.6.1.7
   H2O + Dodecanoly-phosphate (n-C12:0) → 2 H+ + Dodecanoate (n-C12:0) + Phosphate  (all)
   Genes: yccX [b0968]

214. acyl-(acyl carrier protein):phosphate acyltransferase (C14:0)
   Phosphate + H+ + Myristoyl-ACP (n-C14:0ACP) → Tetradecanoyl-phosphate (n-C14:0) + acyl carrier protein  (all)
   Genes: acpP [b1094] and plsX [b1090]

215. acylphosphatase (C14:0), EC 3.6.1.7
   H2O + Tetradecanoyl-phosphate (n-C14:0) → Phosphate + tetradecanoate (n-C14:0) + 2 H+  (all)
   Genes: yccX [b0968]

216. acyl-(acyl carrier protein):phosphate acyltransferase (C14:1)
   Phosphate + H+ + cis-tetradec-7-enoyl-[acyl-carrier protein] (n-C14:1) → acyl carrier protein + Tetradecanoyl-phosphate (n-C14:1)  (all)
   Genes: acpP [b1094] and plsX [b1090]

217. acylphosphatase (C14:1), EC 3.6.1.7
   H2O + Tetradecanoyl-phosphate (n-C14:1) → Phosphate + 2 H+ + tetradecenoate (n-C14:1)  (all)
   Genes: yccX [b0968]

218. acyl-(acyl carrier protein):phosphate acyltransferase (C16:0)
   Phosphate + Palmitoyl-ACP (n-C16:0ACP) + H+ → Hexadecanoyl-phosphate (n-C16:0) + acyl carrier protein  (all)
   Genes: acpP [b1094] and plsX [b1090]

219. acylphosphatase (C16:0), EC 3.6.1.7
   H2O + Hexadecanoyl-phosphate (n-C16:0) → Hexadecanoate (n-C16:0) + Phosphate + 2 H+  (all)
   Genes: yccX [b0968]

220. acyl-(acyl carrier protein):phosphate acyltransferase (C16:1)
   cis-hexadec-9-enoyl-[acyl-carrier protein] (n-C16:1) + Phosphate + H+ → acyl carrier protein + Hexadecanoyl-phosphate (n-C16:1)  (all)
   Genes: acpP [b1094] and plsX [b1090]

221. acylphosphatase (C16:1), EC 3.6.1.7
   H2O + Hexadecanoyl-phosphate (n-C16:1) → Phosphate + Hexadecenoate (n-C16:1) + 2 H+  (all)
   Genes: yccX [b0968]

222. acyl-(acyl carrier protein):phosphate acyltransferase (C18:0)
   Phosphate + H+ + Octadecanoyl-ACP (n-C18:0ACP) → Octadecanoyl-phosphate (n-C18:0) + acyl carrier protein  (all)
   Genes: acpP [b1094] and plsX [b1090]

223. acylphosphatase (C18:0), EC 3.6.1.7
   H2O + Octadecanoyl-phosphate (n-C18:0) → 2 H+ + Phosphate + octadecanoate (n-C18:0)  (all)
   Genes: yccX [b0968]

224. acyl-(acyl carrier protein):phosphate acyltransferase (C18:1)
   H+ + Phosphate + cis-octadec-11-enoyl-[acyl-carrier protein] (n-C18:1) → acyl carrier protein + Octadecanoyl-phosphate (n-C18:1)  (all)
   Genes: acpP [b1094] and plsX [b1090]

225. acylphosphatase (C18:1), EC 3.6.1.7
   H2O + Octadecanoyl-phosphate (n-C18:1) → octadecenoate (n-C18:1) + 2 H+ + Phosphate  (all)
   Genes: yccX [b0968]

226. aldose reductase (acetol)
   Acetol + NADH + H+ → (R)-Propane-1,2-diol + NAD+  (all)
   Genes: gldA [b3945]

227. Glycerophosphodiester phosphodiesterase (Glycerophosphocholine), EC 3.1.4.46
   H2O + sn-Glycero-3-phosphocholine → Choline + H+ + Glycerol 3-phosphate  (all)
   Genes: ugpQ [b3449]

228. Glycerophosphodiester phosphodiesterase (Glycerophosphocholine), EC 3.1.4.46
   H2O + sn-Glycero-3-phosphocholine → Choline + H+ + Glycerol 3-phosphate  (all)
   Genes: glpQ [b2239]

229. Glycerophosphodiester phosphodiesterase (Glycerophosphoserine), EC 3.1.4.46
   H2O + Glycerophosphoserine → L-Serine + H+ + Glycerol 3-phosphate  (all)
   Genes: ugpQ [b3449]

230. Glycerophosphodiester phosphodiesterase (Glycerophosphoserine), EC 3.1.4.46
   H2O + Glycerophosphoserine → L-Serine + H+ + Glycerol 3-phosphate  (all)
   Genes: glpQ [b2239]

231. Glycerophosphodiester phosphodiesterase (Glycerophosphoinositol), EC 3.1.4.46
   H2O + sn-Glycero-3-phospho-1-inositol → myo-Inositol + H+ + Glycerol 3-phosphate  (all)
   Genes: ugpQ [b3449]

232. Glycerophosphodiester phosphodiesterase (Glycerophosphoinositol), EC 3.1.4.46
   H2O + sn-Glycero-3-phospho-1-inositol → myo-Inositol + H+ + Glycerol 3-phosphate  (all)
   Genes: glpQ [b2239]